reduced_model_ZeLa_P2_Bio146 (LewisLabUCSD/iCHO3K): TETRAHYDROBIOPTERIN METABOLISM
Organism: an organism or community that the file does not name
15 reactions and 8 genes.

- h2o + gtp c10h12n5o14p3 => proton + formate + 2-amino-4-hydroxy-6-(erythro-1,2,3-trihydroxypropyl)dihydropteridine triphosphate in the cytosol. GTP cyclohydrolase I (EC 3.5.4.16), encoded by Gch1.
- 2-amino-4-hydroxy-6-(erythro-1,2,3-trihydroxypropyl)dihydropteridine triphosphate => inorganic triphosphate + 6-pyruvoyl-5,6,7,8-tetrahydropterin in the cytosol. 6-pyruvoyltetrahydropterin synthase (EC 4.2.3.12), encoded by Pts.
- 2 proton + 2 nicotinamide adenine dinucleotide phosphate - reduced + 6-pyruvoyl-5,6,7,8-tetrahydropterin => 2 nicotinamide adenine dinucleotide phosphate + tetrahydrobiopterin in the cytosol. sepiapterin reductase (EC 1.1.1.153), encoded by Spr.
- proton + nicotinamide adenine dinucleotide phosphate - reduced + 6,7-dihydrobiopterin <=> nicotinamide adenine dinucleotide phosphate + tetrahydrobiopterin in the cytosol. NADPH:6,7-dihydropteridine oxidoreductase Folate biosynthesis EC:1.5.1.34, encoded by Qdpr.
- o2 + l-tryptophan + tetrahydrobiopterin => h2o + 6,7-dihydrobiopterin + 5-hydroxy-l-tryptophan in the cytosol. L-Tryptophan, Tetrahydrobiopterin:Oxygen Oxidoreductase (5-Hydroxylating), encoded by Tph1 or Tph2.
- proton + nicotinamide adenine dinucleotide - reduced + 6,7-dihydrobiopterin => nicotinamide adenine dinucleotide + tetrahydrobiopterin in the cytosol. 6,7-dihydropteridine reductase (EC 1.5.1.34), encoded by Qdpr.
- proton + nicotinamide adenine dinucleotide phosphate - reduced + 6-pyruvoyl-5,6,7,8-tetrahydropterin => nicotinamide adenine dinucleotide phosphate + 6-lactoyl-5,6,7,8-tetrahydropterin in the cytosol. 6-Lactoyl-5,6,7,8-tetrahydropterin:NADP+ 2-oxidoreductase (EC 1.1.1.153, 1.1.1.220), encoded by Spr.
- proton + nicotinamide adenine dinucleotide phosphate - reduced + 6-lactoyl-5,6,7,8-tetrahydropterin => nicotinamide adenine dinucleotide phosphate + tetrahydrobiopterin in the cytosol. L-Tryptophan,tetrahydrobiopterin:oxygen oxidoreductase (5-hydroxylating) Tryptophan metabolism EC:1.14.16.4 (EC 1.1.1.153), encoded by Spr.
- 4 proton + h2o + 2-amino-4-hydroxy-6-(erythro-1,2,3-trihydroxypropyl)dihydropteridine triphosphate <=> 2,5-diamino-6-(5-triphosphoryl-3,4-trihydroxy-2-oxopentyl)- amino-4-oxopyrimidine in the cytosol. 2-Amino-4-hydroxy-6-(erythro-1,2,3-trihydroxypropyl) dihydropteridine triphosphate 7,8-8,9-dihydrolase Folate biosynthesis EC:3.5.4.16, encoded by Gch1.
- 2,5-diaminopyrimidine nucleoside triphosphate <=> 2,5-diamino-6-(5-triphosphoryl-3,4-trihydroxy-2-oxopentyl)- amino-4-oxopyrimidine in the cytosol. 2,5-diaminopyrimidine nucleoside triphosphate mutase EC:3.5.4.16, encoded by Gch1.
- h2o + gtp c10h12n5o14p3 => proton + formate + 7,8-dihydroneopterin 3'-triphosphate(4-) in the nucleus. GTP cyclohydrolase I, nuclear (EC 3.5.4.16), encoded by Gch1.
- 7,8-dihydroneopterin 3'-triphosphate(4-) => triphosphate(4-) + 6-pyruvoyl-5,6,7,8-tetrahydropterin in the nucleus. 6-pyruvoyltetrahydropterin synthase, nuclear (EC 4.2.3.12), encoded by Pts.
- 2 proton + 2 nadph(-4) + 6-pyruvoyl-5,6,7,8-tetrahydropterin => 2 nadp(-3) + tetrahydrobiopterin in the nucleus. sepiapterin reductase, nuclear (EC 1.1.1.153), encoded by Spr.
- tetrahydrobiopterin-4a-carbinolamine <=> h2o + 7,8-dihydrobiopterin in the cytosol. RE0830, encoded by Pcbd1 or Pcbd2.
- 4 proton + h2o + gtp c10h12n5o14p3 => formamidopyrimidine nucleoside triphosphate in the cytosol. GTP 7,8-8,9-dihydrolase (EC 3.5.4.16), encoded by Gch1.